One subsystem of NL_bin_34_pep (JianfengLiu1/Biohydrogen_GEMs_iMeta), a genome-scale metabolic model of an organism or community that the file does not name: 41 reactions and 20 genes.
The model file names no subsystems; reactions are grouped by the subsystem or pathway that their identifiers have in BiGG, VMH, KEGG or MetaCyc, so a group may be only a fragment of its pathway.

- 2 D-Alanine + ATP <-> ADP + D-Alanyl-D-alanine + H+ + Phosphate in the cytosol. D-alanine-D-alanine ligase (reversible) (EC 6.3.2.4), no gene assigned. Rhea 11224, 11225; KEGG R01150; MetaNetX MNXR95678.
- D-Alanyl-D-alanine + ATP + UDP-N-acetylmuramoyl-L-alanyl-D-gamma-glutamyl-meso-2,6-diaminopimelate -> ADP + H+ + Phosphate + UDP-N-acetylmuramoyl-L-alanyl-D-glutamyl-meso-2,6-diaminopimeloyl-D-alanyl-D-alanine in the cytosol. UDP-N-acetylmuramoyl-L-alanyl-D-glutamyl-meso-2,6-diaminopimeloyl-D-alanyl-D-alanine synthetase (EC 6.3.2.10), encoded by NL_bin_34_GM002114. MetaNetX MNXR105094.
- Undecaprenyl phosphate + UDP-N-acetylmuramoyl-L-alanyl-D-glutamyl-meso-2,6-diaminopimeloyl-D-alanyl-D-alanine -> Undecaprenyl-diphospho-N-acetylmuramoyl-L-alanyl-D-glutamyl-meso-2,6-diaminopimeloyl-D-alanyl-D-alanine + UMP in the cytosol. Phospho-N-acetylmuramoyl-pentapeptide-transferase (meso-2,6-diaminopimelate) (EC 2.7.8.13), encoded by NL_bin_34_GM001845. MetaNetX MNXR102373.
- UDP-N-acetyl-D-glucosamine + Undecaprenyl-diphospho-N-acetylmuramoyl-L-alanyl-D-glutamyl-meso-2,6-diaminopimeloyl-D-alanyl-D-alanine -> H+ + Undecaprenyl-diphospho-N-acetylmuramoyl-(N-acetylglucosamine)-L-ala-D-glu-meso-2,6-diaminopimeloyl-D-ala-D-ala + UDP in the cytosol. UDP-N-acetylglucosamine-N-acetylmuramyl-(pentapeptide)pyrophosphoryl-undecaprenol N-acetylglucosamine transferase (EC 2.4.1.227), encoded by NL_bin_34_GM001842. Rhea 31227, 31228; KEGG R05032, R06174; MetaNetX MNXR139325.
- ATP [cytosol] + CoA [cytosol] + Decanoate (n-C10:0) [periplasm] + H+ [periplasm] -> AMP [cytosol] + Decanoyl-CoA (n-C10:0CoA) [cytosol] + H+ [cytosol] + Diphosphate [cytosol]. Fatty-acid-CoA ligase (decanoate transport via vectoral Co-A coupling), encoded by NL_bin_34_GM000363. MetaNetX MNXR99142.
- ATP [cytosol] + CoA [cytosol] + Dodecanoate (n-C12:0) [periplasm] + H+ [periplasm] -> AMP [cytosol] + Dodecanoyl-CoA (n-C12:0CoA) [cytosol] + H+ [cytosol] + Diphosphate [cytosol]. Fatty-acid-CoA ligase (dodecanoate transport via vectoral Co-A coupling), encoded by NL_bin_34_GM000363. MetaNetX MNXR99144.
- Dodecanoyl-CoA (n-C12:0CoA) + H2O -> CoA + Dodecanoate (n-C12:0) + H+ in the cytosol. Fatty-acid-CoA thioesterase (dodecanoate) (EC 3.1.2.2), no gene assigned. MetaNetX MNXR99128.
- Acyl carrier protein + ATP + Dodecanoate (n-C12:0) -> AMP + Dodecanoyl-ACP (n-C12:0ACP) + Diphosphate in the cytosol. Acyl-[acyl-carrier-protein] synthetase  (n-C12:0) (EC 6.2.1.), encoded by NL_bin_34_GM000722 or NL_bin_34_GM001606. MetaNetX MNXR95146.
- Dodecanoyl-ACP (n-C12:0ACP) + H2O -> Acyl carrier protein + Dodecanoate (n-C12:0) + H+ in the cytosol. Fatty-acyl-ACP hydrolase (EC 3.1.2.21), encoded by NL_bin_34_GM001161. MetaNetX MNXR99087.
- Acyl carrier protein + ATP + Tetradecenoate (n-C14:1) -> AMP + Diphosphate + Cis-tetradec-7-enoyl-[acyl-carrier protein] (n-C14:1) in the cytosol. Acyl-[acyl-carrier-protein] synthetase  (n-C14:1) (EC 6.2.1.20), encoded by NL_bin_34_GM000722 or NL_bin_34_GM001606. MetaNetX MNXR95141.
- H2O + Cis-tetradec-7-enoyl-[acyl-carrier protein] (n-C14:1) -> Acyl carrier protein + H+ + Tetradecenoate (n-C14:1) in the cytosol. Fatty-acyl-ACP hydrolase (EC 3.1.2.14), encoded by NL_bin_34_GM001161. MetaNetX MNXR99093.
- Acyl carrier protein + ATP + Hexadecenoate (n-C16:1) -> AMP + Cis-hexadec-9-enoyl-[acyl-carrier protein] (n-C16:1) + Diphosphate in the cytosol. Acyl-[acyl-carrier-protein] synthetase  (n-C16:1), encoded by NL_bin_34_GM000722 or NL_bin_34_GM001606. MetaNetX MNXR95143.
- H2O + Cis-hexadec-9-enoyl-[acyl-carrier protein] (n-C16:1) -> Acyl carrier protein + H+ + Hexadecenoate (n-C16:1) in the cytosol. Fatty-acyl-ACP hydrolase (EC 3.1.2.14), encoded by NL_bin_34_GM001161. MetaNetX MNXR99103.
- Acyl carrier protein + ATP + Octanoate (n-C8:0) -> AMP + Octanoyl-ACP (n-C8:0ACP) + Diphosphate in the cytosol. Acyl-[acyl-carrier-protein] synthetase  (n-C8:0) (EC 6.2.1.), encoded by NL_bin_34_GM000722 or NL_bin_34_GM001606. MetaNetX MNXR95148.
- H2O + Octanoyl-ACP (n-C8:0ACP) -> Acyl carrier protein + H+ + Octanoate (n-C8:0) in the cytosol. Fatty-acyl-ACP hydrolase (EC 3.1.2.21), encoded by NL_bin_34_GM001161. MetaNetX MNXR99125.
- ATP [cytosol] + CoA [cytosol] + H+ [periplasm] + Tetradecanoate (n-C14:0) [periplasm] -> AMP [cytosol] + H+ [cytosol] + Diphosphate [cytosol] + Tetradecanoyl-CoA (n-C14:0CoA) [cytosol]. Fatty-acid-CoA ligase (tetradecanoate transport via vectoral Co-A coupling), encoded by NL_bin_34_GM000363. MetaNetX MNXR99147.
- H2O + Tetradecanoyl-CoA (n-C14:0CoA) -> CoA + H+ + Tetradecanoate (n-C14:0) in the cytosol. Fatty-acid-CoA thioesterase (tetradecanoate) (EC 3.1.2.2), no gene assigned. MetaNetX MNXR99129.
- ATP [cytosol] + CoA [cytosol] + H+ [periplasm] + Tetradecenoate (n-C14:1) [periplasm] -> AMP [cytosol] + H+ [cytosol] + Diphosphate [cytosol] + Tetradecenoyl-CoA (n-C14:1CoA) [cytosol]. Fatty-acid-CoA ligase (tetradecenoate transport via vectoral Co-A coupling), encoded by NL_bin_34_GM000363. MetaNetX MNXR99149.
- H2O + Tetradecenoyl-CoA (n-C14:1CoA) -> CoA + H+ + Tetradecenoate (n-C14:1) in the cytosol. Fatty-acid-CoA thioesterase (tetradecenoate), no gene assigned. MetaNetX MNXR99130.
- ATP [cytosol] + CoA [cytosol] + H+ [periplasm] + Hexadecanoate (n-C16:0) [periplasm] -> AMP [cytosol] + H+ [cytosol] + Palmitoyl-CoA (n-C16:0CoA) [cytosol] + Diphosphate [cytosol]. Fatty-acid-CoA ligase (hexadecanoate transport via vectoral Co-A coupling), encoded by NL_bin_34_GM000363. Rhea 51716, 51717; MetaNetX MNXR99155.
- H2O + Palmitoyl-CoA (n-C16:0CoA) -> CoA + H+ + Hexadecanoate (n-C16:0) in the cytosol. Fatty-acid-CoA thioesterase (hexadecanoate) (EC 3.1.2.2, 3.1.2.22), no gene assigned. Rhea 16645, 16646; KEGG R01274; MetaNetX MNXR99131.
- ATP [cytosol] + CoA [cytosol] + H+ [periplasm] + Hexadecenoate (n-C16:1) [periplasm] -> AMP [cytosol] + H+ [cytosol] + Hexadecenoyl-CoA (n-C16:1CoA) [cytosol] + Diphosphate [cytosol]. Fatty-acid-CoA ligase (hexadecenoate transport via vectoral Co-A coupling), encoded by NL_bin_34_GM000363. MetaNetX MNXR99158.
- H2O + Hexadecenoyl-CoA (n-C16:1CoA) -> CoA + H+ + Hexadecenoate (n-C16:1) in the cytosol. Fatty-acid-CoA thioesterase (hexadecenoate), no gene assigned. MetaNetX MNXR99132.
- ATP [cytosol] + CoA [cytosol] + H+ [periplasm] + Octadecanoate (n-C18:0) [periplasm] -> AMP [cytosol] + H+ [cytosol] + Diphosphate [cytosol] + Stearoyl-CoA (n-C18:0CoA) [cytosol]. Fatty-acid-CoA ligase (octadecanoate transport via vectoral Co-A coupling), encoded by NL_bin_34_GM000363. Rhea 51720, 51721; MetaNetX MNXR99167.
- H2O + Stearoyl-CoA (n-C18:0CoA) -> CoA + H+ + Octadecanoate (n-C18:0) in the cytosol. Fatty-acid-CoA thioesterase (octadecanoate) (EC 3.1.2.2), no gene assigned. Rhea 30139, 30140; KEGG R08174; MetaNetX MNXR99133.
- ATP [cytosol] + CoA [cytosol] + H+ [periplasm] + Octadecenoate (n-C18:1) [periplasm] -> AMP [cytosol] + H+ [cytosol] + Octadecenoyl-CoA (n-C18:1CoA) [cytosol] + Diphosphate [cytosol]. Fatty-acid-CoA ligase (octadecenoate transport via vectoral Co-A coupling), encoded by NL_bin_34_GM000363. MetaNetX MNXR99173.
- H2O + Octadecenoyl-CoA (n-C18:1CoA) -> CoA + H+ + Octadecenoate (n-C18:1) in the cytosol. Fatty-acid-CoA thioesterase (octadecenoate), no gene assigned. MetaNetX MNXR99134.
- ATP [cytosol] + CoA [cytosol] + H+ [periplasm] + Octanoate (n-C8:0) [periplasm] -> AMP [cytosol] + H+ [cytosol] + Octanoyl-CoA (n-C8:0CoA) [cytosol] + Diphosphate [cytosol]. Fatty-acid-CoA ligase (octanoate transport via vectoral Co-A coupling), encoded by NL_bin_34_GM000363. Rhea 51824, 51825; MetaNetX MNXR99206.
- H2O + Octanoyl-CoA (n-C8:0CoA) -> CoA + H+ + Octanoate (n-C8:0) in the cytosol. Fatty-acid-CoA thioesterase (octanoate), no gene assigned. Rhea 30143, 30144; MetaNetX MNXR99140.
- D-Fructose 6-phosphate + L-Glutamine -> D-Glucosamine 6-phosphate + L-Glutamate in the cytosol. Glutamine-fructose-6-phosphate transaminase (EC 2.6.1.16), encoded by NL_bin_34_GM001763. MetaNetX MNXR100107.
- D-Glutamate <-> L-Glutamate in the cytosol. Glutamate racemase (EC 5.1.1.3), encoded by NL_bin_34_GM001269 or NL_bin_34_GM001527. Rhea 12813, 12814; KEGG R00260; MetaNetX MNXR100288.
- H2O + 1D-myo-Inositol 1-phosphate -> Myo-Inositol + Phosphate in the cytosol. Myo-inositol 1-phosphatase (EC 3.1.3.25), encoded by NL_bin_34_GM002110. Rhea 27670, 27671; KEGG R01185; MetaNetX MNXR101570.
- Phosphoenolpyruvate + UDP-N-acetyl-D-glucosamine -> Phosphate + UDP-N-acetyl-3-O-(1-carboxyvinyl)-D-glucosamine in the cytosol. UDP-N-acetylglucosamine 1-carboxyvinyltransferase (EC 2.5.1.7), encoded by NL_bin_34_GM001723. Rhea 18681, 18682; KEGG R00660; MetaNetX MNXR105032.
- H+ + NADPH + UDP-N-acetyl-3-O-(1-carboxyvinyl)-D-glucosamine -> NADP+ + UDP-N-acetylmuramate in the cytosol. UDP-N-acetylenolpyruvoylglucosamine reductase (EC 1.3.1.98), encoded by NL_bin_34_GM001349. Rhea 12248, 12249; KEGG R03192; MetaNetX MNXR141027.
- L-Alanine + ATP + UDP-N-acetylmuramate -> ADP + H+ + Phosphate + UDP-N-acetylmuramoyl-L-alanine in the cytosol. UDP-N-acetylmuramoyl-L-alanine synthetase (EC 6.3.2.8), encoded by NL_bin_34_GM000949 or NL_bin_34_GM001841. Rhea 23372, 23373; KEGG R03193; MetaNetX MNXR141024.
- ATP + D-Glutamate + UDP-N-acetylmuramoyl-L-alanine -> ADP + H+ + Phosphate + UDP-N-acetylmuramoyl-L-alanyl-D-glutamate in the cytosol. UDP-N-acetylmuramoyl-L-alanyl-D-glutamate synthetase (EC 6.3.2.9), encoded by NL_bin_34_GM001844. Rhea 16429, 16430; KEGG R02783; MetaNetX MNXR105038.
- Meso-2,6-Diaminoheptanedioate + ATP + UDP-N-acetylmuramoyl-L-alanyl-D-glutamate -> ADP + H+ + Phosphate + UDP-N-acetylmuramoyl-L-alanyl-D-gamma-glutamyl-meso-2,6-diaminopimelate in the cytosol. UDP-N-acetylmuramoyl-L-alanyl-D-glutamyl-meso-2,6-diaminopimelate synthetase (EC 6.3.2.13), encoded by NL_bin_34_GM001846. MetaNetX MNXR105013.
- H2O + Undecaprenyl diphosphate -> H+ + Phosphate + Undecaprenyl phosphate in the cytosol. Undecaprenyl-diphosphatase, encoded by NL_bin_34_GM000618. Rhea 17069, 17070; MetaNetX MNXR105042.
- H2O + Undecaprenyl diphosphate -> H+ + Phosphate + Undecaprenyl phosphate in the extracellular space. Undecaprenyl-diphosphatase (periplasm), encoded by NL_bin_34_GM000618. Rhea 17069, 17070; MetaNetX MNXR105042.
- GDP-D-mannose + H2O -> GMP + 2 H+ + D-Mannose 1-phosphate in the cytosol. GDP-mannose phyrophosphatase (EC 3.6.1.-, 3.6.1.21), no gene assigned. Rhea 27978, 27979; KEGG R00881; MetaNetX MNXR100092.
- GDP + H+ + D-Mannose 1-phosphate -> GDP-D-mannose + Phosphate in the cytosol. Mannose-1-phosphate guanylyltransferase (GDP) (EC 2.7.7.22), encoded by NL_bin_34_GM000534 or NL_bin_34_GM001748. Rhea 12905, 12906; KEGG R00883; MetaNetX MNXR101376.

Genes: NL_bin_34_GM000722, NL_bin_34_GM001606, NL_bin_34_GM001161, NL_bin_34_GM000363, NL_bin_34_GM001763, NL_bin_34_GM001269, NL_bin_34_GM001527, NL_bin_34_GM000534, NL_bin_34_GM001748, NL_bin_34_GM002110, NL_bin_34_GM001845, NL_bin_34_GM001846, NL_bin_34_GM001723, NL_bin_34_GM001842, NL_bin_34_GM001844, NL_bin_34_GM000949, NL_bin_34_GM001841, NL_bin_34_GM001349, NL_bin_34_GM000618, NL_bin_34_GM002114

Subsystem: Cell Envelope Biosynthesis